AGORA 1.03 Alistipes onderdonkii DSM 19147: Phenylalanine metabolism
Organism: Alistipes onderdonkii DSM 19147
11 reactions and 13 genes.

1. 3-deoxy-D-arabino-heptulosonate 7-phosphate synthetase (DDPA), EC 2.5.1.54
   D-Erythrose 4-phosphate + H2O + Phosphoenolpyruvate → 2-Dehydro-3-deoxy-D-arabino-heptonate 7-phosphate + phosphate  (cytosol)
   Genes: unknown genes and g.29550.CDS.1488

2. 3-dehydroquinate synthase (DHQS), EC 4.2.3.4
   2-Dehydro-3-deoxy-D-arabino-heptonate 7-phosphate → 3-Dehydroquinate + phosphate  (cytosol)
   Genes: g.29550.CDS.2631

3. 3-dehydroquinate dehydratase, irreversible (DHQTi), EC 4.2.1.10
   3-Dehydroquinate → 3-Dehydroshikimate + H2O  (cytosol)
   Genes: g.29550.CDS.3187

4. shikimate dehydrogenase (SHK3Dr), EC 1.1.1.25, 1.1.1.282
   3-Dehydroshikimate + H+ + NADPH ⇌ NADP+ + Shikimate  (cytosol)
   Genes: g.29550.CDS.1524

5. shikimate kinase (SHKK), EC 2.7.1.71
   ATP + Shikimate → ADP + H+ + Shikimate 5-phosphate  (cytosol)
   Genes: 1120974.3.peg.458

6. 3-phosphoshikimate 1-carboxyvinyltransferase (PSCVT), EC 2.5.1.19
   Phosphoenolpyruvate + Shikimate 5-phosphate ⇌ 5-O-(1-Carboxyvinyl)-3-phosphoshikimate + phosphate  (cytosol)
   Genes: 1120974.3.peg.3225

7. chorismate synthase (CHORS), EC 4.2.3.5
   5-O-(1-Carboxyvinyl)-3-phosphoshikimate → chorismate + phosphate  (cytosol)
   Genes: 1120974.3.peg.3224

8. chorismate mutase (CHORM), EC 5.4.99.5
   chorismate → Prephenate  (cytosol)
   Genes: 1120974.3.peg.1598

9. L-arogenate:2-oxoglutarate aminotransferase (LARGNAT)
   L-Arogenate + Oxaloacetate ⇌ L-aspartate(1-) + Prephenate  (cytosol)
   Genes: 1120974.3.peg.1124 or 1120974.3.peg.1985 or 1120974.3.peg.3021 or 1120974.3.peg.598

10. prephenate dehydratase (PPNDH), EC 4.2.1.51, 4.2.1.91
   H+ + Prephenate → CO2 + H2O + keto-phenylpyruvate  (cytosol)
   Genes: 1120974.3.peg.1597

11. Phenylalanine Transaminase (PHETA1), EC 2.6.1.1, 2.6.1.5, 2.6.1.57
   2-Oxoglutarate + L-phenylalanine ⇌ L-glutamate(1-) + keto-phenylpyruvate  (cytosol)
   Genes: 1120974.3.peg.598

Genes: 1120974.3.peg.1598, 1120974.3.peg.3224, g.29550.CDS.1488, g.29550.CDS.2631, g.29550.CDS.3187, 1120974.3.peg.1124, 1120974.3.peg.1985, 1120974.3.peg.3021, 1120974.3.peg.598, 1120974.3.peg.1597, 1120974.3.peg.3225, g.29550.CDS.1524, 1120974.3.peg.458